One subsystem of EMBL GEMs Butyricimonas synergistica DSM 23225, a genome-scale metabolic model of Butyricimonas synergistica DSM 23225: 4 reactions and 3 genes.
The model file names no subsystems; reactions are grouped by the subsystem or pathway that their identifiers have in BiGG, VMH, KEGG or MetaCyc, so a group may be only a fragment of its pathway.

reaction | equation | compartment | EC | gene rule | PMID
Nicotinate-mononucleotide adenylyltransferase | ATP + Deamino-NAD+ + L-Glutamine + H2O => AMP + L-Glutamate + H+ + NAD+ + Diphosphate | cytosol | 6.3.5.1 | WP_018338347.1 | -
Purine nucleoside phosphorylase | Phosphate + N Ribosylnicotinamide C11H15N2O5 <=> H+ + Nicotinamide + Alpha-D-Ribose 1-phosphate | cytosol | 2.4.2.1 | WP_018339568.1 or WP_026207895.1 | -
Nucleotide phosphatase | H+ + Nicotinate + Alpha-D-Ribose 1-phosphate => Phosphate + Nicotinate D-ribonucleoside | cytosol | 2.4.2.1 | WP_018339568.1 | -
Nicotinate D-ribonucleotide synthase (ATP) | ATP + Nicotinate D-ribonucleoside => ADP + H+ + Nicotinate D-ribonucleotide | cytosol | 2.7.1.173 | - | -

Subsystem: NAD Metabolism